Phenylalanine metabolism in Enterococcus faecium UAA210
Subsystem of AGORA2 Enterococcus faecium UAA210, a genome-scale metabolic model of Enterococcus faecium UAA210, version 2.01. It holds 11 reactions and 13 genes.

- D-Erythrose 4-phosphate + H2O + Phosphoenolpyruvate -> 2-Dehydro-3-deoxy-D-arabino-heptonate 7-phosphate + phosphate in the cytosol. 3-deoxy-D-arabino-heptulosonate 7-phosphate synthetase (EC 4.1.2.15), encoded by unknown genes and UE9_RS15415. MetaNetX MNXR1486.
- 2-Dehydro-3-deoxy-D-arabino-heptonate 7-phosphate -> 3-Dehydroquinate + phosphate in the cytosol. 3-dehydroquinate synthase (EC 4.2.3.4), encoded by UE9_RS15420. MetaNetX MNXR1594.
- 3-Dehydroquinate -> 3-Dehydroshikimate + H2O in the cytosol. 3-dehydroquinate dehydratase, irreversible (EC 4.2.1.10), encoded by UE9_RS12945. MetaNetX MNXR55233.
- 3-Dehydroshikimate + H+ + NADPH <-> NADP+ + Shikimate in the cytosol. shikimate dehydrogenase (EC 1.1.1.25), encoded by UE9_RS10075. MetaNetX MNXR55917.
- ATP + Shikimate -> ADP + H+ + Shikimate 5-phosphate in the cytosol. shikimate kinase (EC 2.7.1.71), encoded by 1158635.3.2090_1.peg. MetaNetX MNXR4842.
- Phosphoenolpyruvate + Shikimate 5-phosphate <-> 5-O-(1-Carboxyvinyl)-3-phosphoshikimate + phosphate in the cytosol. 3-phosphoshikimate 1-carboxyvinyltransferase (EC 2.5.1.19), encoded by 1158635.3.2089_6.peg. MetaNetX MNXR4464.
- 5-O-(1-Carboxyvinyl)-3-phosphoshikimate -> chorismate + phosphate in the cytosol. chorismate synthase (EC 4.2.3.5), encoded by 1158635.3.2087_9.peg. MetaNetX MNXR1160.
- chorismate -> Prephenate in the cytosol. chorismate mutase (EC 5.4.99.5), encoded by 1158635.3.174_10.peg. MetaNetX MNXR1159.
- L-Arogenate + Oxaloacetate <-> L-aspartate + Prephenate in the cytosol. L-arogenate:2-oxoglutarate aminotransferase (EC 2.6.1.57), encoded by 1158635.3.1637_21.peg or 1158635.3.1790_21.peg or 1158635.3.1997_21.peg or 1158635.3.645_21.peg. MetaNetX MNXR8691.
- H+ + Prephenate -> CO2 + H2O + keto-phenylpyruvate in the cytosol. prephenate dehydratase (EC 4.2.1.51), encoded by 1158635.3.2091_13.peg. MetaNetX MNXR4404.
- 2-Oxoglutarate + L-phenylalanine <-> L-glutamate + keto-phenylpyruvate in the cytosol. Phenylalanine Transaminase (EC 2.6.1.1, 2.6.1.42, 2.6.1.5, 2.6.1.57, 2.6.1.58, 2.6.1.9), encoded by 1158635.3.1637_21.peg or 1158635.3.1790_21.peg or 1158635.3.1997_21.peg or 1158635.3.645_21.peg. Rhea 25155; KEGG R00694; MetaNetX MNXR102631.